O_786 (SysBioChalmers/EnzymeConstrained_humanModels): Metabolism of other amino acids
Organism: Homo sapiens
8 reactions and 7 genes.

reaction | equation | compartment | EC | gene rule | PMID
HMR_7128 | ATP + H+ + selenate => adenylylselenate + PPi | cytosol | 2.7.7.4 | PAPSS1 or PAPSS2 | -
HMR_7129 | adenylylselenate + ATP => 3-phosphoadenylylselenate + ADP + H+ | cytosol | 2.7.1.25 | PAPSS1 or PAPSS2 | -
HMR_7130 | 3-phosphoadenylylselenate + NADPH => H+ + NADP+ + PAP + selenite | cytosol | - | - | -
HMR_7131 | 4 H+ + 3 NADPH + selenite <=> 3 H2O + 3 NADP+ + selenide | cytosol | 1.8.1.9 | TXNRD2 or TXNRD3 or TXNRD1 | -
HMR_7133 | alanine + H+ + pyridoxal-phosphate + selenide <=> pyridoxine-phosphate + selenocysteine | cytosol | 4.4.1.16 | SCLY | -
HMR_7140 | H+ + SAH + se-methyl-L-selenocysteine <=> SAM + selenocysteine | cytosol | 2.1.1.9 | - | -
HMR_7137 | H2O + selenomethionine <=> 2-oxobutyrate + H+ + methaneselenol + NH3 | cytosol | 4.4.1.1 | CTH | -
HMR_7141 | H2O + se-methyl-L-selenocysteine => H+ + methaneselenol + NH3 + pyruvate | cytosol | 4.4.1.16 | SCLY | -